AGORA2 Acinetobacter baumannii Naval 78: Unassigned
Organism: Acinetobacter baumannii Naval 78
5 reactions and 4 genes.

- ATP + H+ + Propionate => Propinol adenylate + Diphosphate in the cytosol. Propanoate:CoA ligase (AMP-forming) irreversible, encoded by ACINNAV78_RS22185.
- Propinol adenylate + CoA <=> AMP + H+ + Propanoyl-CoA in the cytosol. Propinol Adenylate:Coa Ligase (AMP-Forming) Ec:6.2.1.17 Ec:6.2.1.1, encoded by ACINNAV78_RS22185.
- ATP + D-glycerate => 3-Phospho-D-glycerate + ADP + H+ in the cytosol. ATP:(R)-Glycerate 3-Phosphotransferase Ec:2.7.1.31, encoded by ACINNAV78_RS09780.
- Isocitrate + NADP+ <=> oxalatosuccinate(3-) + H+ + NADPH in the cytosol. Isocitrate:NADP+ Oxidoreductase (Decarboxylating) Ec:1.1.1.42, encoded by ACINNAV78_RS15735 or ACINNAV78_RS15745.
- oxalatosuccinate(3-) + H+ => 2-Oxoglutarate + CO2 in the cytosol. Oxalosuccinate:NADP+ Oxidoreductase (Decarboxylating) Ec:1.1.1.42, encoded by ACINNAV78_RS15745 or ACINNAV78_RS15735.